Alanine, aspartate and glutamate metabolism in Shigella flexneri 2002017
Subsystem of Shigella_0 (cgj-tang/MAMBO_MCMC_run), a genome-scale metabolic model of Shigella flexneri 2002017. It holds 19 reactions and 27 genes.
The model file names no subsystems; reactions are grouped by the subsystem or pathway that their identifiers have in BiGG, VMH, KEGG or MetaCyc, so a group may be only a fragment of its pathway.

1. N-Acetyl-L-aspartate amidohydrolase, EC 3.5.1.15
   H2O + N-Acetyl-L-aspartate <=> Acetate + L-Aspartate  (cytosol_0)
   Genes: fig|591020.3.peg.1767

2. L-Aspartic acid:oxygen oxidoreductase (deaminating), EC 1.4.3.16, 1.4.3.2
   H2O + O2 + L-Aspartate => NH3 + H2O2 + Oxaloacetate  (cytosol_0)
   Genes: (fig|591020.3.peg.3142) or (fig|591020.3.peg.3141)

3. L-Aspartate:2-oxoglutarate aminotransferase, EC 2.6.1.1
   2-Oxoglutarate + L-Aspartate <=> L-Glutamate + Oxaloacetate  (cytosol_0)
   Genes: fig|591020.3.peg.1071

4. L glutamine D fructose 6 phosphate isomerase deaminating, EC 2.6.1.16
   L-Glutamine + D-fructose-6-phosphate <=> L-Glutamate + D-Glucosamine phosphate  (cytosol_0)
   Genes: (fig|591020.3.peg.4455) or (fig|591020.3.peg.2833)

5. 4-Aminobutanoate:2-oxoglutarate aminotransferase, EC 2.6.1.19
   2-Oxoglutarate + GABA <=> L-Glutamate + 4-Oxobutanoate  (cytosol_0)
   Genes: (fig|591020.3.peg.1585) or (fig|591020.3.peg.3198) or (fig|591020.3.peg.3197)

6. L-Glutamate:ammonia ligase (ADP-forming), EC 6.3.1.2
   ATP + NH3 + L-Glutamate => ADP + Phosphate + L-Glutamine + H+  (cytosol_0)
   Genes: fig|591020.3.peg.4602

7. L-aspartate:L-glutamine amido-ligase (AMP-forming), EC 6.3.5.4
   H2O + ATP + L-Aspartate + L-Glutamine => PPi + AMP + L-Glutamate + 2 H+ + L-Asparagine  (cytosol_0)
   Genes: fig|591020.3.peg.727

8. L-Glutamate:NADP+ oxidoreductase (deaminating), EC 1.4.1.3, 1.4.1.4
   H2O + NADP + L-Glutamate <=> NADPH + NH3 + 2-Oxoglutarate + H+  (cytosol_0)
   Genes: (fig|591020.3.peg.1778) or (fig|591020.3.peg.1775)

9. L-Glutamate:NADP+ oxidoreductase (transaminating), EC 1.4.1.13
   NADP + 2 L-Glutamate <=> NADPH + 2-Oxoglutarate + L-Glutamine + H+  (cytosol_0)
   Genes: (fig|591020.3.peg.3838) and (fig|591020.3.peg.3839)

10. L-Glutamine amidohydrolase, EC 3.5.1.2, 3.5.1.38, 6.3.5.4
   H2O + L-Glutamine => NH3 + L-Glutamate  (cytosol_0)
   Genes: (fig|591020.3.peg.500) or (fig|591020.3.peg.1903)

11. L glutamate 1 carboxy lyase 4 aminobutanoate forming, EC 4.1.1.15
   L-Glutamate + H+ => CO2 + GABA  (cytosol_0)
   Genes: (fig|591020.3.peg.4207) or (fig|591020.3.peg.2091) or (fig|591020.3.peg.2983)

12. L-Asparagine amidohydrolase, EC 3.5.1.1, 3.5.1.38
   H2O + L-Asparagine => NH3 + L-Aspartate  (cytosol_0)
   Genes: fig|591020.3.peg.3497

13. L-Aspartate:ammonia ligase (AMP-forming), EC 6.3.1.1, 6.3.5.4
   ATP + NH3 + L-Aspartate => PPi + AMP + 2 H+ + L-Asparagine  (cytosol_0)
   Genes: fig|591020.3.peg.4471

14. L-Citrulline:L-aspartate ligase (AMP-forming), EC 6.3.4.5
   ATP + L-Aspartate + Citrulline <=> PPi + AMP + 2 H+ + L-Argininosuccinate  (cytosol_0)
   Genes: fig|591020.3.peg.3795

15. 2 Nomega L argininosuccinate arginine lyase fumarate forming, EC 4.3.2.1
   L-Argininosuccinate <=> L-Arginine + Fumarate  (cytosol_0)
   Genes: fig|591020.3.peg.4720

16. L-Aspartate ammonia-lyase, EC 3.5.1.38, 4.3.1.1
   L-Aspartate <=> NH3 + Fumarate  (cytosol_0)
   Genes: fig|591020.3.peg.5032

17. Succinate-semialdehyde:NADP+ oxidoreductase, EC 1.2.1.16, 1.2.1.79
   H2O + NADP + 4-Oxobutanoate => NADPH + Succinate + 2 H+  (cytosol_0)
   Genes: fig|591020.3.peg.1902

18. Succinate-semialdehyde:NAD+ oxidoreductase, EC 1.2.1.16, 1.2.1.24
   H2O + NAD + 4-Oxobutanoate => NADH + Succinate + 2 H+  (cytosol_0)
   Genes: fig|591020.3.peg.1902

19. Carbon dioxide ammonia ligase ADP forming carbamate phosphorylating, EC 6.3.4.16, 6.3.4.16-
   H2O + 2 ATP + CO2 + NH3 <=> 2 ADP + Phosphate + 3 H+ + Carbamoylphosphate  (cytosol_0)
   Genes: fig|591020.3.peg.3318